Vitamin B6 metabolism in Enterococcus faecalis E1Sol
Subsystem of AGORA2 Enterococcus faecalis E1Sol, a genome-scale metabolic model of Enterococcus faecalis E1Sol, version 2.01. It holds 6 reactions and 8 genes.

reaction | equation | compartment | EC | gene rule | PMID
4-Hydroxy-L-threonine synthase | Water + O-Phospho-4-hydroxy-L-threonine → 4-Hydroxy-L-threonine + hydrogenphosphate | cytosol | 4.2.3.1 | WP_002356733.1 or EFJG_RS15035 | -
4-Hydroxy-L-threonine decarboxylase | 4-Hydroxy-L-threonine + proton ⇌ 3-Aminopropane-1,2-diol + Carbon dioxide | cytosol | - | WP_002373664.1 | -
Erythronate 4-phosphate (4per) dehydrogenase | 4-Phospho-D-erythronate + Nicotinamide adenine dinucleotide ⇌ proton + Nicotinamide adenine dinucleotide - reduced + 2-Oxo-3-hydroxy-4-phosphobutanoate | cytosol | 1.1.1.290 | 565647.5.151_4.peg | -
Pyridoxamine Kinase | ATP + Pyridoxamine → ADP + proton + Pyridoxamine 5-phosphate | cytosol | 2.7.1.35 | WP_002359743.1 or EFJG_RS15040 | -
Pyridoxal Kinase | ATP + Pyridoxal → ADP + proton + Pyridoxal 5-phosphate | cytosol | 2.7.1.35 | 565647.5.1175_12.peg or 565647.5.1494_12.peg | -
Pyridoxine Kinase | ATP + Pyridoxine → ADP + proton + Pyridoxine 5-phosphate | cytosol | 2.7.1.35 | WP_002359743.1 or EFJG_RS15040 | -

Genes: WP_002356733.1, EFJG_RS15035, WP_002373664.1, 565647.5.151_4.peg, WP_002359743.1, EFJG_RS15040, 565647.5.1175_12.peg, 565647.5.1494_12.peg